1316410.3 (emmamglass/PATHGENN): Glycerolipid metabolism
Organism: Streptococcus sp. HSISS1
5 reactions and 7 genes.
The model file names no subsystems; reactions are grouped by the subsystem or pathway that their identifiers have in BiGG, VMH, KEGG or MetaCyc, so a group may be only a fragment of its pathway.
Gene identifiers with a prefix, such as strs:SSAL8618_06940, appear to be sequence matches in KEGG and can belong to other species.

reaction | equation | compartment | EC | gene rule | PMID
Glycerol:Nad+ 2-Oxidoreductase | Glycerol + NAD ⇌ NADH + H+ + Glycerone | cytosol | 1.1.1.6 | strs:SSAL8618_06940 | -
ATP:glycerone phosphotransferase | ATP + Glycerone ⇌ ADP + H+ + Glycerone-phosphate | cytosol | 2.7.1.29 | arca:HC352_05770 | -
Phosphatidylglycerol:Membrane-Derived-Oligosaccharide-D-Glucose Glycerophosphotransferase | Diglucosyl-diacylglycerol + Phosphatidylglycerol ⇌ Glycerophosphoglycoglycerolipid + 1,2-Diacyl-sn-glycerol | cytosol | 2.7.8.20 | ssah:HSISS4_00553 | -
ATP:1,2-diacylglycerol 3-phosphotransferase | 1,2-Diacyl-sn-glycerol + ATP ⇌ ADP + H+ + 1,2-diacyl-sn-glycerol 3-phosphate | cytosol | 2.7.1.107 | apr:Apre_0330 or ssah:HSISS4_01458 or jeo:JMA_07860 | -
Acyl-Coa:1,2-Diacyl-Sn-Glycerol O-Acyltransferase | Triglyceride + CoA ⇌ Acyl-CoA + 1,2-Diacyl-sn-glycerol | cytosol | 2.3.1.20 | cgy:CGLY_07310 | -

Genes: strs:SSAL8618_06940, arca:HC352_05770, apr:Apre_0330, ssah:HSISS4_01458, jeo:JMA_07860, ssah:HSISS4_00553, cgy:CGLY_07310